beta-Alanine metabolism in Clostridioides difficile R20291
Subsystem of 645463.57 (emmamglass/PATHGENN), a genome-scale metabolic model of Clostridioides difficile R20291. It holds 4 reactions and 4 genes.
The model file names no subsystems; reactions are grouped by the subsystem or pathway that their identifiers have in BiGG, VMH, KEGG or MetaCyc, so a group may be only a fragment of its pathway.
Gene identifiers with a prefix, such as psyt:DSAG12_01122, appear to be sequence matches in KEGG and can belong to other species.

1. Propanoyl-Coa:(Acceptor) 2,3-Oxidoreductase (rxn32155_c), EC 1.3.99.3
   Acrylyl-CoA + FADH2 -> FAD + Propionyl-CoA  (cytosol)
   Genes: psyt:DSAG12_01122

2. 3-aminopropanal:NAD+ oxidoreductase (rxn31895_c), EC 1.2.1.-, 1.2.1.19, 1.2.1.3
   3-Aminopropanal + H2O + NAD <-> NADH + 2 H+ + beta-Alanine  (cytosol)
   Genes: cdc:CD196_2070

3. Pantoate:Beta-Alanine Ligase (Amp-Forming) (rxn35352_c), EC 6.3.2.1
   beta-Alanine + Pantoate + ATP -> PPi + AMP + 2 H+ + PAN  (cytosol)
   Genes: cdc:CD196_1384

4. 3-Aminopropanoate:2-oxoglutarate aminotransferase (rxn28267_c), EC 2.6.1.19, 2.6.1.55
   2-Oxoglutarate + beta-Alanine <-> L-Glutamate + 3-Oxopropanoate  (cytosol)
   Genes: cdf:CD630_21580

Genes: cdc:CD196_1384, psyt:DSAG12_01122, cdf:CD630_21580, cdc:CD196_2070